2-Oxoglutarate Decarboxylation to Succinyl-CoA (PW352907)

Organism: Escherichia coli O157:H7 str. TW14359
Category: Metabolic
Propagated by homology from PW002108

Description:
2-oxoglutarate dehydrogenase complex is consisted of oxoglutarate decarboxylase, dihydrolipoyl succinyltransferase and dihydrolipoyl dehydrogenase), which is a rate-limiting enzyme of the citric acid cycle (TCA cycle) in prokaryote. The reaction that catalyzed by 2-oxoglutarate dehydrogenase complex can be generalized as 2-oxoglutarate + coenzyme A + NAD+ → succinyl-CoA + CO2 + NADH. During the OGDHC reaction cycle, 2-oxoglutarate is bound and decarboxylated by E1(o), a thiamin-diphosphate cofactor containing enzyme. The succinyl group is transferred to the lipoyl domain of E2(o) where it is carried to the active site and transferred to coenzyme A, forming succinyl-CoA. During this transfer the lipoyl group is reduced to dihydrolipoyl. The succinyl-CoA is released and the lipoyl domain of E2(o) is oxidized by E3 via transfer of protons to NAD, forming NADH and regenerating the lipoyl group back to lipoyllysine for another cycle. Under aerobic growth conditions the OGDHC not only catalyzes a key reaction in the TCA cycle, it also provides succinyl-CoA for methionine and lysine biosynthesis, the latter pathway also leading to peptidoglycan biosynthesis. The synthesis of the OGDHC is repressed by anaerobiosis and is also subject to glucose repression. It is induced by aerobic growth on acetate. (EcoCyc)